A KEGG organism pathway
Organism: Shigella dysenteriae Sd197 (Prokaryotes > Bacteria > Enterobacteria > Shigella)
Genes are placed on KEGG's reference pathway by orthology. The organism may not use every step.

## Reaction sequence 1 (genes listed for only part of it)
Step 1: D-Glucose 1-phosphate => UDP-glucose. UTP + D-Glucose 1-phosphate <=> Diphosphate + UDP-glucose (R00289, EC 2.7.7.9). Catalysed by UTP--glucose-1-phosphate uridylyltransferase: galU (SDY_1288), galF (SDY_2203).
Step 2: UDP-glucose => Amylose. Reaction R00292. No gene is listed for this step.
Step 3: From the substrate of step 1: D-Glucose 1-phosphate => ADP-glucose. ATP + D-Glucose 1-phosphate <=> Diphosphate + ADP-glucose (R00948, EC 2.7.7.27). Catalysed by glucose-1-phosphate adenylyltransferase: glgC (SDY_3576).
Step 4: ADP-glucose => Amylose. ADP-glucose + Amylose <=> ADP + Amylose (R02421, EC 2.4.1.21). Catalysed by starch synthase: glgA (SDY_3575).
Step 5: Amylose <=> Starch (R02110, EC 2.4.1.18). Catalysed by 1,4-alpha-glucan branching enzyme: glgB (SDY_3578).

## Reaction sequence 2
Step 1: Starch => D-Glucose 1-phosphate. Starch + Orthophosphate <=> Amylose + D-Glucose 1-phosphate (R02111, EC 2.4.1.1). Catalysed by glycogen phosphorylase: glgP (SDY_3574), malP (SDY_3659); 4-alpha-glucanotransferase: malQ (SDY_3660); glycogen debranching enzyme: glgX (SDY_3577).
Step 2: D-Glucose 1-phosphate <=> D-Glucose 6-phosphate (R08639, EC 5.4.2.2). Catalysed by phosphoglucomutase: pgm (SDY_0628).

## Further reactions
  D-Glucose => D-Glucose 6-phosphate. ATP + D-Glucose <=> ADP + D-Glucose 6-phosphate (R00299, EC 2.7.1.2). Catalysed by glucokinase: glk (SDY_2587).
  alpha,alpha-Trehalose => D-Glucose. alpha,alpha-Trehalose + H2O <=> 2 D-Glucose (R00010, EC 3.2.1.28). Catalysed by alpha,alpha-trehalase: treA (SDY_1246).
  D-Glucose 6-phosphate <=> D-Fructose 6-phosphate (R00771, EC 5.3.1.9). Catalysed by glucose-6-phosphate isomerase: pgi (SDY_4226).
  UDP-glucose + D-Glucose 6-phosphate => alpha,alpha'-Trehalose 6-phosphate. UDP-glucose + alpha-D-Glucose 6-phosphate <=> UDP + alpha,alpha'-Trehalose 6-phosphate (R02737, EC 2.4.1.15). Catalysed by trehalose 6-phosphate synthase: otsA (SDY_1193).
  alpha,alpha'-Trehalose 6-phosphate => D-Glucose + D-Glucose 6-phosphate. H2O + alpha,alpha'-Trehalose 6-phosphate <=> D-Glucose + D-Glucose 6-phosphate (R00837, EC 3.2.1.122, 3.2.1.93). Catalysed by trehalose-6-phosphate hydrolase: treC (SDY_4258); maltose-6'-phosphate glucosidase: SDY_4168.
  alpha,alpha-Trehalose => alpha,alpha'-Trehalose 6-phosphate. alpha,alpha-Trehalose + Protein N(pi)-phospho-L-histidine <=> alpha,alpha'-Trehalose 6-phosphate + Protein histidine (R02780, EC 2.7.1.201). Catalysed by sugar PTS system EIIA component: crr (SDY_2614); trehalose PTS system EIIBC or EIIBCA component: treB (SDY_4259).
  Cellobiose => D-Glucose. Cellobiose + H2O <=> 2 D-Glucose (R00306, EC 3.2.1.21). Catalysed by beta-glucosidase: bglX (SDY_2156).
  6-Phospho-beta-D-glucosyl-(1,4)-D-glucose => D-Glucose 6-phosphate + D-Glucose. 6-Phospho-beta-D-glucosyl-(1,4)-D-glucose + H2O <=> D-Glucose + D-Glucose 6-phosphate (R00839, EC 3.2.1.86). Catalysed by 6-phospho-beta-glucosidase: ascB (SDY_2912).
  Cellodextrin => Cellobiose + D-Glucose. Cellodextrin + (n-2) H2O <=> (n-2) D-Glucose + Cellobiose (R02887, EC 3.2.1.21). Catalysed by beta-glucosidase: bglX.
  Starch <=> Dextrin + Maltose (R02112, EC 3.2.1.1). Catalysed by alpha-amylase: amyA (SDY_1088).
  Maltose => Maltose 6'-phosphate. Protein N(pi)-phospho-L-histidine + Maltose <=> Protein histidine + Maltose 6'-phosphate (R04111, EC 2.7.1.208). Catalysed by sugar PTS system EIIA component: crr; maltose/glucose PTS system EIICB component: malX (SDY_1842).
  Maltose 6'-phosphate => D-Glucose + D-Glucose 6-phosphate. H2O + Maltose 6'-phosphate <=> D-Glucose + D-Glucose 6-phosphate (R00838, EC 3.2.1.122). Catalysed by maltose-6'-phosphate glucosidase: SDY_4168.
  Maltose => D-Glucose + Amylose. Amylose + n D-Glucose <=> n Maltose (R05196, EC 2.4.1.25). Catalysed by 4-alpha-glucanotransferase: malQ.
  Maltodextrin => Maltose. Maltodextrin + H2O <=> Maltose (R11262, EC 3.2.1.1). Catalysed by alpha-amylase: amyA.
  Sucrose => D-Glucose + D-Fructose. Sucrose + H2O <=> D-Fructose + D-Glucose (R00801, EC 3.2.1.26). Catalysed by beta-fructofuranosidase: SDY_2558.
  D-Fructose => D-Fructose 6-phosphate. ATP + D-Fructose <=> ADP + D-Fructose 6-phosphate (R00760, EC 2.7.1.4). Catalysed by fructokinase: yajF (SDY_0345).
  Sucrose 6-phosphate => D-Fructose + D-Glucose 6-phosphate. Sucrose 6-phosphate + H2O <=> D-Fructose + D-Glucose 6-phosphate (R03921, EC 3.2.1.26). Catalysed by beta-fructofuranosidase: SDY_2558.
  UDP-glucose => Cellulose. UDP-glucose + Cellulose <=> UDP + Cellulose (R02889, EC 2.4.1.12). Catalysed by cellulose synthase (UDP-forming): yhjO (SDY_4553).
  beta-D-Glucoside => D-Glucose. beta-D-Glucoside + H2O <=> D-Glucose + ROH (R03527, EC 3.2.1.21). Catalysed by beta-glucosidase: bglX.

This pathway is Starch and sucrose metabolism - Shigella dysenteriae Sd197.
KEGG pathway sdy00500
Class: Metabolism > Carbohydrate metabolism

## Modules complete in this genome
  Glycogen degradation, glycogen => glucose-6P (M00855)
  Glycogen biosynthesis, glucose-1P => glycogen/starch (M00854)
